PHAs Metabolism in Clostridium ventriculi 2789STDY5834858
Subsystem of EMBL GEMs Clostridium ventriculi 2789STDY5834858, a genome-scale metabolic model of Clostridium ventriculi 2789STDY5834858. It holds 8 reactions and 1 gene.
The model file names no subsystems; reactions are grouped by the subsystem or pathway that their identifiers have in BiGG, VMH, KEGG or MetaCyc, so a group may be only a fragment of its pathway.

- (R)-3-Hydroxydecanoyl-[acyl-carrier protein] + CoA <=> Acyl carrier protein + (R)-Hydroxydecanoyl-CoA in the cytosol. 3 Hydroxyacyl ACPCoA Transacylase, no gene assigned.
- (R)-3-Hydroxydodecanoyl-[acyl-carrier protein] + CoA <=> Acyl carrier protein + (R)-3-Hydroxydodecanoyl-CoA in the cytosol. 3 Hydroxyacyl ACPCoA Transacylase, no gene assigned.
- (R)-3-Hydroxyhexanoyl-[acyl-carrier protein] + CoA <=> Acyl carrier protein + (R)-Hydroxyhexanoyl-CoA in the cytosol. 3 Hydroxyacyl ACPCoA Transacylase, no gene assigned.
- (R)-3-Hydroxyoctanoyl-[acyl-carrier protein] + CoA <=> Acyl carrier protein + (R)-Hydroxyoctanoyl-CoA in the cytosol. 3 Hydroxyacyl ACPCoA Transacylase, no gene assigned.
- 3-Oxooctanoyl-CoA + H+ + NADPH <=> NADP+ + (R)-Hydroxyoctanoyl-CoA in the cytosol. 3R  3 Hydroxyacyl CoANADP oxidoreductase (EC 1.1.1.36), encoded by WP_055259220.1.
- 3-Oxohexanoyl-CoA + H+ + NADPH <=> NADP+ + (R)-Hydroxyhexanoyl-CoA in the cytosol. 3R  3 Hydroxyacyl CoANADP oxidoreductase (EC 1.1.1.36), encoded by WP_055259220.1.
- 3-Oxododecanoyl-CoA + H+ + NADPH <=> NADP+ + (R)-3-Hydroxydodecanoyl-CoA in the cytosol. R  Hydroxyacyl CoANADP oxidoreductase, encoded by WP_055259220.1.
- 3-Oxodecanoyl-CoA + H+ + NADPH <=> NADP+ + (R)-Hydroxydecanoyl-CoA in the cytosol. 3R  3 Hydroxyacyl CoANADP oxidoreductase (EC 1.1.1.36), encoded by WP_055259220.1.